N-glycan degradation in Streptococcus mutans 2ST1
Subsystem of AGORA2 Streptococcus mutans 2ST1, a genome-scale metabolic model of Streptococcus mutans 2ST1, version 2.01. It holds 5 reactions and 3 genes.

- CMP-N-acetyl-beta-neuraminate(2-) + alpha-N-acetylneuraminosyl-(2->3)-beta-D-galactosyl-(1->4)-beta-D-glucosylceramide(1-) <=> CMP + GD3 + H+ in the cytosol. CMP-N-acetylneuraminate:alpha-N-acetylneuraminyl-2,3-beta-D-galactoside alpha-2,8-N-acetylneuraminyltransferase, encoded by SMU29_RS01570.
- alpha-N-Acetylneuraminyl-2,3-beta-D-galactosyl-R + CMP-N-acetyl-beta-neuraminate(2-) <=> alpha-N-Acetylneuraminyl-2,8-alpha-N-acetylneuraminyl-2,3-beta-D- galactosyl-R + CMP + H+ in the cytosol. CMP-N-acetylneuraminate:alpha-N-acetylneuraminyl-2,3-beta-D-galactoside alpha-2,8-N-acetylneuraminyltransferase, encoded by SMU29_RS01570.
- N-acetylneuraminate + GT1b <=> GQ1 + H2O in the cytosol. Acylneuraminyl hydrolase, encoded by SMU29_RS04355.
- N-acetylneuraminate + D-galactosyl-N-acylsphingosine + H+ <=> N-Acetylneuraminyl-Galactosylceramide + H2O in the cytosol. Acylneuraminyl hydrolase, encoded by SMU29_RS04355.
- D-Fuconate <=> 2-Dehydro-3-deoxy-D-fuconate + H2O in the cytosol. D-Fuconate hydro-lyase, encoded by WP_002267636.1.

Genes: SMU29_RS01570, SMU29_RS04355, WP_002267636.1